Pseudomonas_SEED_model (SystemsBioinformatics/pub-data): alpha-Linolenic acid metabolism
Organism: Pseudomonas putida KT2440
3 reactions and 2 genes.
The model file names no subsystems; reactions are grouped by the subsystem or pathway that their identifiers have in BiGG, VMH, KEGG or MetaCyc, so a group may be only a fragment of its pathway.

- NAD + 3-Hydroxy-OPC8-CoA <-> H+ + NADH + 3-Oxo-OPC8-CoA in the cytosol_0. R07890 (EC 1.1.1.211, 1.1.1.35), encoded by PP_2047 or PP_2136. PROTEIN_ASSOCIATION:(PP_2047 or PP_2136)
- NAD + 3-Hydroxy-OPC4-CoA <-> H+ + NADH + 3-Oxo-OPC4-CoA in the cytosol_0. R07898 (EC 1.1.1.211, 1.1.1.35), encoded by PP_2047 or PP_2136. PROTEIN_ASSOCIATION:(PP_2047 or PP_2136)
- NAD + 3-Hydroxy-OPC6-CoA <-> H+ + NADH + 3-Oxo-OPC6-CoA in the cytosol_0. R07894 (EC 1.1.1.211, 1.1.1.35), encoded by PP_2047 or PP_2136. PROTEIN_ASSOCIATION:(PP_2047 or PP_2136)

Genes: PP_2047, PP_2136